# Metabolic pathways - Acetobacter pasteurianus IFO 3283-03 (part 4 of 6)
KEGG pathway apf01100
Organism: Acetobacter pasteurianus IFO 3283-03 (Prokaryotes > Bacteria > Alphaproteobacteria > Acetobacter)
Derived from the reference map by orthology, which does not show that the pathway is active here.

## De novo pyrimidine biosynthesis, glutamine (+ PRPP) => UMP (module M00051, partly present)
(1) L-Glutamine <=> Carbamoyl phosphate. 2 ATP + L-Glutamine + HCO3- + H2O <=> 2 ADP + Orthophosphate + L-Glutamate + Carbamoyl phosphate (R00575, EC 6.3.5.5). Catalysed by carbamoyl-phosphate synthase large subunit: APA03_09870; carbamoyl-phosphate synthase small subunit: APA03_09880.
(2) Carbamoyl phosphate <=> N-Carbamoyl-L-aspartate. Carbamoyl phosphate + L-Aspartate <=> Orthophosphate + N-Carbamoyl-L-aspartate (R01397, EC 2.1.3.2). Catalysed by aspartate carbamoyltransferase catalytic subunit: APA03_07610.
(3) N-Carbamoyl-L-aspartate <=> (S)-Dihydroorotate. (S)-Dihydroorotate + H2O <=> N-Carbamoyl-L-aspartate (R01993, EC 3.5.2.3). Catalysed by dihydroorotase: APA03_01040, APA03_07600.
(4) (S)-Dihydroorotate <=> Orotate. (S)-Dihydroorotate + Fumarate <=> Orotate + Succinate (R01867, EC 1.3.98.1). Catalysed by dihydroorotate dehydrogenase (fumarate): APA03_14720. Alternatively: (S)-Dihydroorotate + Quinone <=> Orotate + Hydroquinone (R01868, EC 1.3.5.2). Catalysed by dihydroorotate dehydrogenase: APA03_02520.
(5) Orotate + 5-Phospho-alpha-D-ribose 1-diphosphate <=> Orotidine 5'-phosphate. Orotidine 5'-phosphate + Diphosphate <=> Orotate + 5-Phospho-alpha-D-ribose 1-diphosphate (R01870, EC 2.4.2.10). Catalysed by orotate phosphoribosyltransferase: APA03_10650.
(6) Orotidine 5'-phosphate <=> UMP. Orotidine 5'-phosphate <=> UMP + CO2 (R00965, EC 4.1.1.23). Catalysed by orotidine-5'-phosphate decarboxylase: APA03_21740.

## Thiamine biosynthesis, prokaryotes, AIR (+ DXP/glycine) => TMP/TPP (module M00895, partly present)
(1) Sulfur-carrier protein <=> Adenylyl-[sulfur-carrier protein]. Reaction R07459. No gene is listed for this step.
(2) Adenylyl-[sulfur-carrier protein] <=> Thiocarboxy-[sulfur-carrier protein]. Reaction R07461. No gene is listed for this step.
(3) New starting compound: Glycine <=> Iminoglycine. Glycine + Oxygen <=> Iminoglycine + Hydrogen peroxide (R07463, EC 1.4.3.19). Catalysed by glycine oxidase: thiO (APA03_11000).
(4) 1-Deoxy-D-xylulose 5-phosphate + Iminoglycine + Thiocarboxy-[sulfur-carrier protein] <=> 2-[(2R,5Z)-2-Carboxy-4-methylthiazol-5(2H)-ylidene]ethyl phosphate. 1-Deoxy-D-xylulose 5-phosphate + Iminoglycine + Thiocarboxy-[sulfur-carrier protein] <=> 2-[(2R,5Z)-2-Carboxy-4-methylthiazol-5(2H)-ylidene]ethyl phosphate + Sulfur-carrier protein + 2 H2O (R10247, EC 2.8.1.10). Catalysed by thiazole synthase: APA03_11020.
(5) 2-[(2R,5Z)-2-Carboxy-4-methylthiazol-5(2H)-ylidene]ethyl phosphate <=> 2-(2-Carboxy-4-methylthiazol-5-yl)ethyl phosphate. Reaction R09977. No gene is listed for this step.
(6) New starting compound: Aminoimidazole ribotide <=> 4-Amino-2-methyl-5-(phosphooxymethyl)pyrimidine. Aminoimidazole ribotide + S-Adenosyl-L-methionine <=> 4-Amino-2-methyl-5-(phosphooxymethyl)pyrimidine + 5'-Deoxyadenosine + L-Methionine + Formate + CO (R03472, EC 4.1.99.17). Catalysed by phosphomethylpyrimidine synthase: thiC (APA03_25230).
(7) 4-Amino-2-methyl-5-(phosphooxymethyl)pyrimidine <=> 4-Amino-5-hydroxymethyl-2-methylpyrimidine diphosphate. ATP + 4-Amino-2-methyl-5-(phosphooxymethyl)pyrimidine <=> ADP + 4-Amino-5-hydroxymethyl-2-methylpyrimidine diphosphate (R04509, EC 2.7.4.7). Catalysed by hydroxymethylpyrimidine/phosphomethylpyrimidine kinase: APA03_13250.
(8) 4-Amino-5-hydroxymethyl-2-methylpyrimidine diphosphate + 2-(2-Carboxy-4-methylthiazol-5-yl)ethyl phosphate <=> Thiamin monophosphate. 4-Amino-5-hydroxymethyl-2-methylpyrimidine diphosphate + 2-(2-Carboxy-4-methylthiazol-5-yl)ethyl phosphate <=> Thiamin monophosphate + Diphosphate + CO2 (R10712, EC 2.5.1.3). Catalysed by thiamine-phosphate pyrophosphorylase: APA03_02610, APA03_11030.
(9) Thiamin monophosphate <=> Thiamin diphosphate. ATP + Thiamin monophosphate <=> ADP + Thiamin diphosphate (R00617, EC 2.7.4.16). Catalysed by thiamine-monophosphate kinase: APA03_12510.

## Ubiquinone biosynthesis, prokaryotes, chorismate (+ polyprenyl-PP) => ubiquinol (module M00117, partly present)
(1) Chorismate <=> 4-Hydroxybenzoate. Reaction R01302. No gene is listed for this step.
(2) 4-Hydroxybenzoate + all-trans-Polyprenyl diphosphate <=> 4-Hydroxy-3-polyprenylbenzoate. all-trans-Polyprenyl diphosphate + 4-Hydroxybenzoate <=> 4-Hydroxy-3-polyprenylbenzoate + Diphosphate (R05000, EC 2.5.1.39). Catalysed by 4-hydroxybenzoate polyprenyltransferase: APA03_17250.
(3) 4-Hydroxy-3-polyprenylbenzoate <=> 2-Polyprenylphenol. Reaction R04985. No gene is listed for this step.
(4) 2-Polyprenylphenol <=> 2-Polyprenyl-6-hydroxyphenol. Reaction R08768. No gene is listed for this step.
(5) 2-Polyprenyl-6-hydroxyphenol <=> 2-Polyprenyl-6-methoxyphenol. 2-Polyprenyl-6-hydroxyphenol + S-Adenosyl-L-methionine <=> 2-Polyprenyl-6-methoxyphenol + S-Adenosyl-L-homocysteine (R08769, EC 2.1.1.222). Catalysed by 2-polyprenyl-6-hydroxyphenyl methylase / 3-demethylubiquinone-9 3-methyltransferase: APA03_11260.
(6) 2-Polyprenyl-6-methoxyphenol <=> 2-Methoxy-6-all-trans-polyprenyl-1,4-benzoquinol. 2-Polyprenyl-6-methoxyphenol + Oxygen <=> 2-Methoxy-6-all-trans-polyprenyl-1,4-benzoquinol + H2O (R12658, EC 1.14.13.-). Catalysed by 2-octaprenyl-6-methoxyphenol hydroxylase: ubiHF (APA03_17730).
(7) 2-Methoxy-6-all-trans-polyprenyl-1,4-benzoquinol <=> 5-Methoxy-2-methyl-3-(all-trans-polyprenyl)benzene-1,4-diol. S-Adenosyl-L-methionine + 2-Methoxy-6-all-trans-polyprenyl-1,4-benzoquinol <=> S-Adenosyl-L-homocysteine + 5-Methoxy-2-methyl-3-(all-trans-polyprenyl)benzene-1,4-diol (R09737, EC 2.1.1.201). Catalysed by demethylmenaquinone methyltransferase / 2-methoxy-6-polyprenyl-1,4-benzoquinol methylase: APA03_12350.
(8) 5-Methoxy-2-methyl-3-(all-trans-polyprenyl)benzene-1,4-diol <=> 3-Demethylubiquinol. Reaction R12067. No gene is listed for this step.
(9) 3-Demethylubiquinol <=> Ubiquinol. S-Adenosyl-L-methionine + 3-Demethylubiquinol <=> S-Adenosyl-L-homocysteine + Ubiquinol (R12657, EC 2.1.1.64). Catalysed by 2-polyprenyl-6-hydroxyphenyl methylase / 3-demethylubiquinone-9 3-methyltransferase: APA03_11260.

## Pyridoxal phosphate biosynthesis, erythrose-4P => pyridoxal-P (module M00124, partly present)
(1) D-Erythrose 4-phosphate <=> 4-Phospho-D-erythronate. Reaction R01825. No gene is listed for this step.
(2) 4-Phospho-D-erythronate <=> 2-Oxo-3-hydroxy-4-phosphobutanoate. Reaction R04210. No gene is listed for this step.
(3) 2-Oxo-3-hydroxy-4-phosphobutanoate <=> O-Phospho-4-hydroxy-L-threonine. O-Phospho-4-hydroxy-L-threonine + 2-Oxoglutarate <=> 2-Oxo-3-hydroxy-4-phosphobutanoate + L-Glutamate (R05085, EC 2.6.1.52). Catalysed by phosphoserine aminotransferase: APA03_00230.
(4) O-Phospho-4-hydroxy-L-threonine <=> 2-Amino-3-oxo-4-phosphonooxybutyrate. O-Phospho-4-hydroxy-L-threonine + NAD+ <=> 2-Amino-3-oxo-4-phosphonooxybutyrate + NADH + H+ (R05681, EC 1.1.1.262). Catalysed by 4-hydroxythreonine-4-phosphate dehydrogenase: APA03_21780.
(5) 2-Amino-3-oxo-4-phosphonooxybutyrate <=> 3-Amino-2-oxopropyl phosphate. 2-Amino-3-oxo-4-phosphonooxybutyrate <=> 3-Amino-2-oxopropyl phosphate + CO2 (R07406, EC 1.1.1.262). Catalysed by 4-hydroxythreonine-4-phosphate dehydrogenase: APA03_21780.
(6) 3-Amino-2-oxopropyl phosphate <=> Pyridoxine phosphate. 3-Amino-2-oxopropyl phosphate + 1-Deoxy-D-xylulose 5-phosphate <=> Pyridoxine phosphate + Orthophosphate + 2 H2O (R05838, EC 2.6.99.2). Catalysed by pyridoxine 5-phosphate synthase: pdxJ (APA03_21790).
(7) Pyridoxine phosphate <=> Pyridoxal phosphate. Pyridoxine phosphate + Oxygen <=> Hydrogen peroxide + Pyridoxal phosphate (R00278, EC 1.4.3.5). Catalysed by pyridoxamine 5'-phosphate oxidase: APA03_11510.

## Purine degradation, xanthine => urea (module M00546, partly present)
(1) Xanthine <=> Urate. Reaction R02103 (xdhA, xdhB), as in step 4 of module M00959.
(2) Urate <=> 5-Hydroxyisourate. Urate + NADH + H+ + Oxygen <=> 5-Hydroxyisourate + NAD+ + H2O (R09514, EC 1.14.13.113). Catalysed by FAD-dependent urate hydroxylase: APA03_12950.
(3) 5-Hydroxyisourate <=> 5-Hydroxy-2-oxo-4-ureido-2,5-dihydro-1H-imidazole-5-carboxylate. 5-Hydroxyisourate + H2O <=> 5-Hydroxy-2-oxo-4-ureido-2,5-dihydro-1H-imidazole-5-carboxylate (R06601, EC 3.5.2.17). Catalysed by 5-hydroxyisourate hydrolase: APA03_12920.
(4) 5-Hydroxy-2-oxo-4-ureido-2,5-dihydro-1H-imidazole-5-carboxylate <=> (S)-Allantoin. 5-Hydroxy-2-oxo-4-ureido-2,5-dihydro-1H-imidazole-5-carboxylate <=> (S)-Allantoin + CO2 (R06604, EC 4.1.1.97). Catalysed by 2-oxo-4-hydroxy-4-carboxy-5-ureidoimidazoline decarboxylase: APA03_12930.
(5) (S)-Allantoin <=> Allantoate. (S)-Allantoin + H2O <=> Allantoate (R02425, EC 3.5.2.5). Catalysed by allantoinase: APA03_12940.
(6) Allantoate <=> Urea. Reaction R02422. No gene is listed for this step.

## Trehalose biosynthesis, D-glucose-1P => trehalose (module M00565, partly present)
(1) D-Glucose 1-phosphate <=> ADP-glucose. Reaction R00948. No gene is listed for this step.
(2) ADP-glucose <=> Amylose. ADP-glucose + Amylose <=> ADP + Amylose (R02421, EC 2.4.1.21). Catalysed by starch synthase: APA03_20820.
(3) Amylose <=> Starch (R02110, EC 2.4.1.18). Catalysed by 1,4-alpha-glucan branching enzyme: APA03_20810.
(4) Starch <=> Maltodextrin. Starch + n H2O <=> (n+1) Maltodextrin (R11261, EC 3.2.1.68). Catalysed by isoamylase: glgX (APA03_20830).
(5) Maltodextrin <=> 1-alpha-D-[(1->4)-alpha-D-Glucosyl](n-1)-alpha-D-glucopyranoside (R01824, EC 5.4.99.15). Catalysed by (1->4)-alpha-D-glucan 1-alpha-D-glucosylmutase: APA03_20790.
(6) 1-alpha-D-[(1->4)-alpha-D-Glucosyl](n-1)-alpha-D-glucopyranoside <=> alpha,alpha-Trehalose. 1-alpha-D-[(1->4)-alpha-D-Glucosyl](n-1)-alpha-D-glucopyranoside + H2O <=> alpha,alpha-Trehalose + Maltodextrin (R11256, EC 3.2.1.141). Catalysed by maltooligosyltrehalose trehalohydrolase: APA03_20800.

## Adenine ribonucleotide degradation, AMP => Urate (module M00958, partly present)
(1) AMP <=> IMP. Reaction R00181. No gene is listed for this step.
(2) IMP <=> Inosine. IMP + H2O <=> Inosine + Orthophosphate (R01126, EC 3.1.3.-). Catalysed by GMP/IMP 5'-nucleotidase: APA03_24010.
(3) From the substrate of step 1: AMP <=> Adenosine. Reaction R00183. No gene is listed for this step.
(4) Adenosine <=> Inosine. Adenosine + H2O <=> Inosine + Ammonia (R01560, EC 3.5.4.4). Catalysed by purine-nucleoside/S-methyl-5'-thioadenosine phosphorylase / adenosine deaminase: APA03_23010.
(5) Inosine <=> Hypoxanthine. Inosine + Orthophosphate <=> Hypoxanthine + alpha-D-Ribose 1-phosphate (R01863, EC 2.4.2.1). Catalysed by purine-nucleoside/S-methyl-5'-thioadenosine phosphorylase / adenosine deaminase: APA03_23010.
(6) Hypoxanthine <=> Xanthine. Hypoxanthine + NAD+ + H2O <=> Xanthine + NADH + H+ (R01768, EC 1.17.1.4). Catalysed by xanthine dehydrogenase small subunit: xdhA; xanthine dehydrogenase large subunit: xdhB.
(7) Xanthine <=> Urate. Reaction R02103 (xdhA, xdhB), as in step 4 of module M00959.

## NAD biosynthesis, aspartate => quinolinate => NAD (module M00115, partly present)
(1) L-Aspartate <=> Iminoaspartate. Reaction R00481 or R07410 or R07407. No gene is listed for this step.
(2) Iminoaspartate <=> Quinolinate. Quinolinate + 2 H2O + Orthophosphate <=> Iminoaspartate + Glycerone phosphate (R04292, EC 2.5.1.72). Catalysed by quinolinate synthase: APA03_20500.
(3) Quinolinate <=> Nicotinate D-ribonucleotide. Nicotinate D-ribonucleotide + Diphosphate + CO2 <=> Quinolinate + 5-Phospho-alpha-D-ribose 1-diphosphate (R03348, EC 2.4.2.19). Catalysed by nicotinate-nucleotide pyrophosphorylase (carboxylating): APA03_20490.
(4) Nicotinate D-ribonucleotide <=> Deamino-NAD+. ATP + Nicotinate D-ribonucleotide <=> Diphosphate + Deamino-NAD+ (R03005, EC 2.7.7.18). Catalysed by nicotinate-nucleotide adenylyltransferase: APA03_03750.
(5) Deamino-NAD+ <=> NAD+. ATP + Deamino-NAD+ + L-Glutamine + H2O <=> AMP + Diphosphate + NAD+ + L-Glutamate (R00257, EC 6.3.5.1). Catalysed by NAD+ synthase (glutamine-hydrolysing): APA03_26510.

## Pantothenate biosynthesis, valine/L-aspartate => pantothenate (module M00119, partly present)
(1) L-Valine <=> 3-Methyl-2-oxobutanoic acid. Reaction R01214 (APA03_19460, APA03_21420), as in step 5 of module M00019.
(2) 3-Methyl-2-oxobutanoic acid <=> 2-Dehydropantoate. 5,10-Methylenetetrahydrofolate + 3-Methyl-2-oxobutanoic acid + H2O <=> Tetrahydrofolate + 2-Dehydropantoate (R01226, EC 2.1.2.11). Catalysed by 3-methyl-2-oxobutanoate hydroxymethyltransferase: APA03_08560.
(3) 2-Dehydropantoate <=> (R)-Pantoate. (R)-Pantoate + NADP+ <=> 2-Dehydropantoate + NADPH + H+ (R02472, EC 1.1.1.169). Catalysed by 2-dehydropantoate 2-reductase: apbA (APA03_12730), apbA (APA03_22010).
(4) New starting compound: L-Aspartate <=> beta-Alanine. Reaction R00489. No gene is listed for this step.
(5) (R)-Pantoate + beta-Alanine <=> Pantothenate. ATP + (R)-Pantoate + beta-Alanine <=> AMP + Diphosphate + Pantothenate (R02473, EC 6.3.2.1). Catalysed by pantoate--beta-alanine ligase: APA03_19480.

## Phenylalanine biosynthesis, chorismate => phenylpyruvate => phenylalanine (module M00024, partly present)
(1) Chorismate <=> Prephenate (R01715, EC 5.4.99.5). Catalysed by chorismate mutase: APA03_10690.
(2) Prephenate <=> Phenylpyruvate. Prephenate <=> Phenylpyruvate + H2O + CO2 (R01373, EC 4.2.1.51). Catalysed by prephenate dehydratase: APA03_11870.
(3) Phenylpyruvate <=> L-Phenylalanine. L-Phenylalanine + 2-Oxoglutarate <=> Phenylpyruvate + L-Glutamate (R00694, EC 2.6.1.1, 2.6.1.9). Catalysed by aspartate aminotransferase: APA03_19530, APA03_19540, APA03_20750; histidinol-phosphate aminotransferase: APA03_23090.

## GABA (gamma-Aminobutyrate) shunt (module M00027, partly present)
(1) L-Glutamate <=> 4-Aminobutanoate. Reaction R00261. No gene is listed for this step.
(2) 4-Aminobutanoate <=> Succinate semialdehyde. 4-Aminobutanoate + 2-Oxoglutarate <=> Succinate semialdehyde + L-Glutamate (R01648, EC 2.6.1.19). Catalysed by 4-aminobutyrate aminotransferase / (S)-3-amino-2-methylpropionate transaminase / 5-aminovalerate transaminase: APA03_25330.
(3) Succinate semialdehyde <=> Succinate. Succinate semialdehyde + NAD+ + H2O <=> Succinate + NADH + H+ (R00713, EC 1.2.1.16). Catalysed by succinate-semialdehyde dehydrogenase / glutarate-semialdehyde dehydrogenase: APA03_00240, APA03_13150, APA03_20540, APA03_22400, APA03_40440. Alternatively: Succinate semialdehyde + NADP+ + H2O <=> Succinate + NADPH + H+ (R00714, EC 1.2.1.16, 1.2.1.79). Catalysed by succinate-semialdehyde dehydrogenase / glutarate-semialdehyde dehydrogenase: APA03_00240, APA03_13150, APA03_20540, APA03_22400, APA03_40440.

## CMP-KDO biosynthesis, ribulose-5P => CMP-KDO (module M00063, partly present)
(1) D-Ribulose 5-phosphate <=> D-Arabinose 5-phosphate. D-Arabinose 5-phosphate <=> D-Ribulose 5-phosphate (R01530, EC 5.3.1.13). Catalysed by arabinose-5-phosphate isomerase: kpsF_gutQ (APA03_06830).
(2) D-Arabinose 5-phosphate <=> 3-Deoxy-D-manno-octulosonate 8-phosphate. 3-Deoxy-D-manno-octulosonate 8-phosphate + Orthophosphate <=> Phosphoenolpyruvate + D-Arabinose 5-phosphate + H2O (R03254, EC 2.5.1.55). Catalysed by 2-dehydro-3-deoxyphosphooctonate aldolase (KDO 8-P synthase): APA03_12280.
(3) 3-Deoxy-D-manno-octulosonate 8-phosphate <=> 3-Deoxy-D-manno-octulosonate. Reaction R03350. No gene is listed for this step.
(4) 3-Deoxy-D-manno-octulosonate <=> CMP-3-deoxy-D-manno-octulosonate. CTP + 3-Deoxy-D-manno-octulosonate <=> Diphosphate + CMP-3-deoxy-D-manno-octulosonate (R03351, EC 2.7.7.38). Catalysed by 3-deoxy-manno-octulosonate cytidylyltransferase (CMP-KDO synthetase): APA03_11880.

## ADP-LDmanHep biosynthesis, sedoheptulose-7P => ADP-LDmanHep (module M00064, partly present)
(1) Sedoheptulose 7-phosphate <=> D-glycero-beta-D-manno-Heptose 7-phosphate. Reaction R05645. No gene is listed for this step.
(2) D-glycero-beta-D-manno-Heptose 7-phosphate <=> D-glycero-beta-D-manno-Heptose 1,7-bisphosphate. ATP + D-glycero-beta-D-manno-Heptose 7-phosphate <=> ADP + D-glycero-beta-D-manno-Heptose 1,7-bisphosphate (R05646, EC 2.7.1.167). Catalysed by D-beta-D-heptose 7-phosphate kinase / D-beta-D-heptose 1-phosphate adenosyltransferase: APA03_06890.
(3) D-glycero-beta-D-manno-Heptose 1,7-bisphosphate <=> D-glycero-beta-D-manno-Heptose 1-phosphate. Reaction R05647. No gene is listed for this step.
(4) D-glycero-beta-D-manno-Heptose 1-phosphate <=> ADP-D-glycero-beta-D-manno-heptose. ATP + D-glycero-beta-D-manno-Heptose 1-phosphate <=> Diphosphate + ADP-D-glycero-beta-D-manno-heptose (R05644, EC 2.7.7.70). Catalysed by D-beta-D-heptose 7-phosphate kinase / D-beta-D-heptose 1-phosphate adenosyltransferase: APA03_06890.
(5) ADP-D-glycero-beta-D-manno-heptose <=> ADP-L-glycero-beta-D-manno-heptose (R05176, EC 5.1.3.20). Catalysed by ADP-L-glycero-D-manno-heptose 6-epimerase: APA03_22980.

## C1-unit interconversion, prokaryotes (module M00140, partly present)
(1) Tetrahydrofolate <=> 5,10-Methylenetetrahydrofolate. 5,10-Methylenetetrahydrofolate + Glycine + H2O <=> Tetrahydrofolate + L-Serine (R00945, EC 2.1.2.1). Catalysed by glycine hydroxymethyltransferase: APA03_19360.
(2) 5,10-Methylenetetrahydrofolate <=> 5,10-Methenyltetrahydrofolate. 5,10-Methylenetetrahydrofolate + NADP+ <=> 5,10-Methenyltetrahydrofolate + NADPH (R01220, EC 1.5.1.5). Catalysed by methylenetetrahydrofolate dehydrogenase (NADP+) / methenyltetrahydrofolate cyclohydrolase: APA03_02250.
(3) 5,10-Methenyltetrahydrofolate <=> 10-Formyltetrahydrofolate. 5,10-Methenyltetrahydrofolate + H2O <=> 10-Formyltetrahydrofolate + H+ (R01655, EC 3.5.4.9). Catalysed by methylenetetrahydrofolate dehydrogenase (NADP+) / methenyltetrahydrofolate cyclohydrolase: APA03_02250.
(4) 10-Formyltetrahydrofolate <=> Tetrahydrofolate. Reaction R00943. No gene is listed for this step.

## Isoleucine biosynthesis, pyruvate => 2-oxobutanoate (module M00535, partly present)
(1) Pyruvate <=> (R)-2-Methylmalate. Reaction R07399. No gene is listed for this step.
(2) (R)-2-Methylmalate <=> 2-Methylmaleate. (R)-2-Methylmalate <=> 2-Methylmaleate + H2O (R03896, EC 4.2.1.35). Catalysed by 3-isopropylmalate/(R)-2-methylmalate dehydratase large subunit: APA03_17130; 3-isopropylmalate/(R)-2-methylmalate dehydratase small subunit: APA03_17120.
(3) 2-Methylmaleate <=> D-erythro-3-Methylmalate. 2-Methylmaleate + H2O <=> D-erythro-3-Methylmalate (R03898, EC 4.2.1.35). Catalysed by 3-isopropylmalate/(R)-2-methylmalate dehydratase large subunit: APA03_17130; 3-isopropylmalate/(R)-2-methylmalate dehydratase small subunit: APA03_17120.
(4) D-erythro-3-Methylmalate <=> 2-Oxobutanoate. 2-Oxobutanoate + CO2 + NADH + H+ <=> D-erythro-3-Methylmalate + NAD+ (R00994, EC 1.1.1.85). Catalysed by 3-isopropylmalate dehydrogenase: APA03_17110.

## Thiamine salvage pathway, HMP/HET => TMP (module M00899, partly present)
(1) 5-(2-Hydroxyethyl)-4-methylthiazole <=> 4-Methyl-5-(2-phosphooxyethyl)thiazole. Reaction R04448. No gene is listed for this step.
(2) New starting compound: 4-Amino-5-hydroxymethyl-2-methylpyrimidine <=> 4-Amino-2-methyl-5-(phosphooxymethyl)pyrimidine. ATP + 4-Amino-5-hydroxymethyl-2-methylpyrimidine <=> ADP + 4-Amino-2-methyl-5-(phosphooxymethyl)pyrimidine (R03471, EC 2.7.1.49). Catalysed by hydroxymethylpyrimidine/phosphomethylpyrimidine kinase: APA03_13250.
(3) 4-Amino-2-methyl-5-(phosphooxymethyl)pyrimidine <=> 4-Amino-5-hydroxymethyl-2-methylpyrimidine diphosphate. Reaction R04509 (APA03_13250), as in step 7 of module M00895.
(4) 4-Amino-5-hydroxymethyl-2-methylpyrimidine diphosphate + 4-Methyl-5-(2-phosphooxyethyl)thiazole <=> Thiamin monophosphate. 4-Amino-5-hydroxymethyl-2-methylpyrimidine diphosphate + 4-Methyl-5-(2-phosphooxyethyl)thiazole <=> Diphosphate + Thiamin monophosphate (R03223, EC 2.5.1.3). Catalysed by thiamine-phosphate pyrophosphorylase: APA03_02610, APA03_11030.

## C10-C20 isoprenoid biosynthesis, bacteria (module M00364, partly present)
(1) Dimethylallyl diphosphate + Isopentenyl diphosphate <=> Geranyl diphosphate. Dimethylallyl diphosphate + Isopentenyl diphosphate <=> Diphosphate + Geranyl diphosphate (R01658, EC 2.5.1.1). Catalysed by farnesyl diphosphate synthase: APA03_14930.
(2) Geranyl diphosphate + Isopentenyl diphosphate <=> trans,trans-Farnesyl diphosphate. Geranyl diphosphate + Isopentenyl diphosphate <=> Diphosphate + trans,trans-Farnesyl diphosphate (R02003, EC 2.5.1.10). Catalysed by farnesyl diphosphate synthase: APA03_14930.
(3) trans,trans-Farnesyl diphosphate + Isopentenyl diphosphate <=> Geranylgeranyl diphosphate. Reaction R02061. No gene is listed for this step.

## UDP-Glc biosynthesis, Glc => UDP-Glc (module M00549, partly present)
(1) alpha-D-Glucose <=> alpha-D-Glucose 6-phosphate. Reaction R01786 or R02189. No gene is listed for this step.
(2) alpha-D-Glucose 6-phosphate <=> D-Glucose 1-phosphate. D-Glucose 1-phosphate <=> alpha-D-Glucose 6-phosphate (R00959, EC 5.4.2.2). Catalysed by phosphoglucomutase: APA03_15810.
(3) D-Glucose 1-phosphate <=> UDP-glucose. UTP + D-Glucose 1-phosphate <=> Diphosphate + UDP-glucose (R00289, EC 2.7.7.9). Catalysed by UTP--glucose-1-phosphate uridylyltransferase: APA03_11170.

## Further reactions
* 3-Oxopropanoate <=> 3-Hydroxypropanoate. 3-Hydroxypropanoate + NADP+ <=> 3-Oxopropanoate + NADPH + H+ (R09289, EC 1.1.1.-). Catalysed by 3-hydroxypropanoate dehydrogenase: APA03_00160; 3-hydroxy acid dehydrogenase / malonic semialdehyde reductase: APA03_05540.
* Propenoyl-CoA <=> Propanoyl-CoA. Propanoyl-CoA + NADP+ <=> Propenoyl-CoA + NADPH + H+ (R00919, EC 1.3.1.-). Catalysed by acrylyl-CoA reductase (NADPH): APA03_03250.
* Phosphoenolpyruvate <=> Oxaloacetate. Orthophosphate + Oxaloacetate <=> H2O + Phosphoenolpyruvate + CO2 (R00345, EC 4.1.1.31). Catalysed by phosphoenolpyruvate carboxylase: APA03_16650.
* 2-Oxoglutarate <=> L-Glutamate. L-Glutamate + NADP+ + H2O <=> 2-Oxoglutarate + Ammonia + NADPH + H+ (R00248, EC 1.4.1.13). Catalysed by glutamate synthase (NADPH) large chain: APA03_19810; glutamate synthase (NADPH) small chain: APA03_19820.
* Geranylgeranyl diphosphate <=> Prephytoene diphosphate. 2 Geranylgeranyl diphosphate <=> Diphosphate + Prephytoene diphosphate (R02065, EC 2.5.1.32). Catalysed by 15-cis-phytoene synthase: APA03_17430.
* Prephytoene diphosphate <=> 15-cis-Phytoene. Prephytoene diphosphate <=> Diphosphate + 15-cis-Phytoene (R04218, EC 2.5.1.32). Catalysed by 15-cis-phytoene synthase: APA03_17430.
* 5-Aminopentanoate <=> 5-Oxopentanoate. 5-Aminopentanoate + 2-Oxoglutarate <=> 5-Oxopentanoate + L-Glutamate (R02274, EC 2.6.1.48). Catalysed by 4-aminobutyrate aminotransferase / (S)-3-amino-2-methylpropionate transaminase / 5-aminovalerate transaminase: APA03_25330.
* 5-Oxopentanoate <=> Glutarate. 5-Oxopentanoate + NAD+ + H2O <=> Glutarate + NADH + H+ (R02401, EC 1.2.1.20). Catalysed by succinate-semialdehyde dehydrogenase / glutarate-semialdehyde dehydrogenase: APA03_00240, APA03_13150, APA03_20540, APA03_22400, APA03_40440.
* Delta1-Piperideine-2-carboxylate <=> L-Pipecolate. L-Pipecolate + NADP+ <=> Delta1-Piperideine-2-carboxylate + NADPH + H+ (R02203, EC 1.5.1.1). Catalysed by 1-piperideine-2-carboxylate/1-pyrroline-2-carboxylate reductase [NAD(P)H]: APA03_08140.
* D-Glycerate <=> 2-Phospho-D-glycerate. D-Glycerate + ATP <=> 2-Phospho-D-glycerate + ADP (R08572, EC 2.7.1.165). Catalysed by glycerate 2-kinase: APA03_00840, APA03_05700.
* 2-Phosphoglycolate <=> Glycolate. 2-Phosphoglycolate + H2O <=> Glycolate + Orthophosphate (R01334, EC 3.1.3.18). Catalysed by phosphoglycolate phosphatase: APA03_16140.
* Demethylmenaquinol <=> Menaquinol. Demethylmenaquinol + S-Adenosyl-L-methionine <=> Menaquinol + S-Adenosyl-L-homocysteine (R09736, EC 2.1.1.163). Catalysed by demethylmenaquinone methyltransferase / 2-methoxy-6-polyprenyl-1,4-benzoquinol methylase: APA03_12350.
* Coproporphyrin III <=> Fe-coproporphyrin III. Fe-coproporphyrin III + 2 H+ <=> Coproporphyrin III + Fe2+ (R11329, EC 4.99.1.9). Catalysed by protoporphyrin/coproporphyrin ferrochelatase: APA03_25420.
* L-Leucine <=> 4-Methyl-2-oxopentanoate. L-Leucine + 2-Oxoglutarate <=> 4-Methyl-2-oxopentanoate + L-Glutamate (R01090, EC 2.6.1.42). Catalysed by branched-chain amino acid aminotransferase: APA03_19460, APA03_21420.
* Oxaloacetate <=> L-Aspartate. L-Aspartate + 2-Oxoglutarate <=> Oxaloacetate + L-Glutamate (R00355, EC 2.6.1.1). Catalysed by aspartate aminotransferase: APA03_19530, APA03_19540, APA03_20750.
* Glycine <=> 5-Aminolevulinate. Succinyl-CoA + Glycine <=> 5-Aminolevulinate + CoA + CO2 (R00830, EC 2.3.1.37). Catalysed by 5-aminolevulinate synthase: APA03_00410.
* Sirohydrochlorin <=> Siroheme. Siroheme + 2 H+ <=> Fe2+ + Sirohydrochlorin (R02864, EC 4.99.1.4). Catalysed by uroporphyrin-III C-methyltransferase / precorrin-2 dehydrogenase / sirohydrochlorin ferrochelatase: APA03_21940.
* N-Acetyl-L-citrulline <=> L-Citrulline. N-Acetyl-L-citrulline + H2O <=> Acetate + L-Citrulline (R09107, EC 3.5.1.16). Catalysed by acetylornithine deacetylase: argE.
* Anthraniloyl-CoA <=> 2-Methylquinolin-4-ol. Anthraniloyl-CoA + 2 Malonyl-CoA <=> 2-Methylquinolin-4-ol + 3 CO2 + 3 CoA (R12049, EC 2.3.1.-). Catalysed by acyl carrier protein: APA03_11740, APA03_16050.
* Indoleglycerol phosphate <=> Indole. Indoleglycerol phosphate <=> Indole + D-Glyceraldehyde 3-phosphate (R02340, EC 4.2.1.20). Catalysed by tryptophan synthase alpha chain: APA03_03120; tryptophan synthase beta chain: APA03_03110.
* Acetate <=> Acetyl-CoA. ATP + Acetate + CoA <=> AMP + Diphosphate + Acetyl-CoA (R00235, EC 6.2.1.1). Catalysed by acetyl-CoA synthetase: APA03_03620, APA03_07080.
* L-Gulonate <=> L-Gulono-1,4-lactone. L-Gulono-1,4-lactone + H2O <=> L-Gulonate (R02933, EC 3.1.1.17). Catalysed by gluconolactonase: APA03_06170.
* 5-Aminopentanal <=> 5-Aminopentanoate. 5-Aminopentanal + NAD+ + H2O <=> 5-Aminopentanoate + NADH + H+ (R12215, EC 1.2.1.19). Catalysed by aminobutyraldehyde dehydrogenase: APA03_22210.
* L-Tryptophan <=> Tryptamine. L-Tryptophan <=> Tryptamine + CO2 (R00685, EC 4.1.1.105, 4.1.1.28). Catalysed by aromatic-L-amino-acid/L-tryptophan decarboxylase: APA03_11090.
* 2-trans,6-trans-Farnesal <=> Farnesoic acid. 2-trans,6-trans-Farnesal + NAD+ + H2O <=> Farnesoic acid + NADH + H+ (R08146, EC 1.2.1.3). Catalysed by aldehyde dehydrogenase (NAD+): APA03_20430.
* L-Threonine <=> 2-Oxobutanoate. L-Threonine <=> 2-Oxobutanoate + Ammonia (R00996, EC 4.3.1.19). Catalysed by threonine dehydratase: APA03_09850.
* (Gal)1 (GlcNAc)2 (S)1 <=> (Gal)1 (GlcNAc)1 (S)1. G13074 + H2O <=> G01391 + N-Acetyl-D-glucosamine (R07809, EC 3.2.1.52). Catalysed by hexosaminidase: APA03_04270.
* (Gal)1 (GlcNAc)2 (S)2 <=> (Gal)1 (GlcNAc)1 (S)1. G13073 + H2O <=> G01391 + N-Acetyl-D-glucosamine 6-sulfate (R07810, EC 3.2.1.52). Catalysed by hexosaminidase: APA03_04270.
* S-Adenosyl-L-homocysteine <=> S-Ribosyl-L-homocysteine. S-Adenosyl-L-homocysteine + H2O <=> S-Ribosyl-L-homocysteine + Adenine (R00194, EC 3.2.2.9). Catalysed by adenosylhomocysteine nucleosidase: APA03_01940.
* 7,8-Dihydroneopterin 3'-triphosphate <=> 6-Pyruvoyltetrahydropterin. 7,8-Dihydroneopterin 3'-triphosphate <=> 6-Pyruvoyltetrahydropterin + Triphosphate (R04286, EC 4.2.3.12). Catalysed by 6-pyruvoyltetrahydropterin/6-carboxytetrahydropterin synthase: APA03_11560.
* L-Tyrosine <=> Tyramine. L-Tyrosine <=> Tyramine + CO2 (R00736, EC 4.1.1.28). Catalysed by aromatic-L-amino-acid/L-tryptophan decarboxylase: APA03_11090.
* Ammonia <=> L-Glutamine. ATP + L-Glutamate + Ammonia <=> ADP + Orthophosphate + L-Glutamine (R00253, EC 6.3.1.2). Catalysed by glutamine synthetase: APA03_06310.
* D-Fructuronate <=> D-Mannonate. D-Mannonate + NAD+ <=> D-Fructuronate + NADH + H+ (R02454, EC 1.1.1.57). Catalysed by fructuronate reductase: APA03_40070.
* L-Tyrosine <=> 3-(4-Hydroxyphenyl)pyruvate. L-Tyrosine + 2-Oxoglutarate <=> 3-(4-Hydroxyphenyl)pyruvate + L-Glutamate (R00734, EC 2.6.1.1, 2.6.1.9). Catalysed by aspartate aminotransferase: APA03_19530, APA03_19540, APA03_20750; histidinol-phosphate aminotransferase: APA03_23090.
* 3-Oxopropanoate <=> Acetyl-CoA. 3-Oxopropanoate + CoA + NAD+ <=> Acetyl-CoA + CO2 + NADH + H+ (R00705, EC 1.2.1.18, 1.2.1.27). Catalysed by malonate-semialdehyde dehydrogenase (acetylating) / methylmalonate-semialdehyde dehydrogenase: APA03_13920.
* 3-Oxopropanoate <=> Acetyl-CoA. 3-Oxopropanoate + CoA + NADP+ <=> Acetyl-CoA + CO2 + NADPH + H+ (R00706, EC 1.2.1.18). Catalysed by malonate-semialdehyde dehydrogenase (acetylating) / methylmalonate-semialdehyde dehydrogenase: APA03_13920.
* Palmitoyl-CoA <=> 3-Dehydrosphinganine. Palmitoyl-CoA + L-Serine <=> 3-Dehydrosphinganine + CoA + CO2 (R01281, EC 2.3.1.50). Catalysed by serine palmitoyltransferase: APA03_16060.
* 4'-Dephosphorylated 1-PEtN-KDO-lipid A <=> H. pylori KDO-lipid A. 4'-Dephosphorylated 1-PEtN-KDO-lipid A + H2O <=> H. pylori KDO-lipid A + (R)-3-(Tetradecanoyloxy)hexadecanoic acid (R12204, EC 3.1.1.-). Catalysed by lipid A 3-O-deacylase: APA03_11830.
* (8S)-3',8-Cyclo-7,8-dihydroguanosine 5'-triphosphate <=> Precursor Z. (8S)-3',8-Cyclo-7,8-dihydroguanosine 5'-triphosphate + H2O <=> Precursor Z + Diphosphate (R11372, EC 4.6.1.17). Catalysed by cyclic pyranopterin monophosphate synthase: moaC (APA03_12190).
* Precursor Z <=> Molybdopterin. Precursor Z + 2 Thiocarboxy-[sulfur-carrier protein] <=> Molybdopterin + 2 Sulfur-carrier protein (R09395, EC 2.8.1.12). Catalysed by molybdopterin synthase catalytic subunit: MoeE (APA03_10890).
* Adenylated molybdopterin <=> Molybdoenzyme molybdenum cofactor. Adenylated molybdopterin + Molybdate <=> Molybdoenzyme molybdenum cofactor + AMP + H2O (R09735, EC 2.10.1.1). Catalysed by molybdopterin molybdotransferase: moeA (APA03_10950), moeA (APA03_14820).
* Uracil <=> (Z)-3-Ureidoacrylate peracid. Uracil + Reduced FMN + Oxygen <=> (Z)-3-Ureidoacrylate peracid + FMN (R09936, EC 1.14.99.46). Catalysed by flavin reductase: APA03_14130, ycdH (APA03_22600).
* L-Serine <=> Pyruvate. L-Serine <=> Pyruvate + Ammonia (R00220, EC 4.3.1.19). Catalysed by threonine dehydratase: APA03_09850.
* 3-Aminopropanal <=> beta-Alanine. 3-Aminopropanal + NAD+ + H2O <=> beta-Alanine + NADH + H+ (R00904, EC 1.2.1.3). Catalysed by aldehyde dehydrogenase (NAD+): APA03_20430.
* 8-Amino-7-(carboxyamino)nonanoate <=> Dethiobiotin. 8-Amino-7-(carboxyamino)nonanoate + ATP <=> Dethiobiotin + ADP + Orthophosphate (R12934, EC 6.3.3.3). Catalysed by dethiobiotin synthetase: APA03_10930.
* UDP-2-acetamido-2-deoxy-alpha-D-ribo-hex-3-uluronate <=> UDP-2-acetamido-3-amino-2,3-dideoxy-alpha-D-glucuronate. UDP-2-acetamido-2-deoxy-alpha-D-ribo-hex-3-uluronate + L-Glutamate <=> UDP-2-acetamido-3-amino-2,3-dideoxy-alpha-D-glucuronate + 2-Oxoglutarate (R10141, EC 2.6.1.98). Catalysed by UDP-2-acetamido-2-deoxy-ribo-hexuluronate aminotransferase: degT (APA03_01020).
* Glycolipid 4 <=> Glycolipid 5. UDP-alpha-D-galactofuranose + Glycolipid 4 <=> UDP + Glycolipid 5 (R12080, EC 2.4.1.288). Catalysed by galactofuranosylgalactofuranosylrhamnosyl-N-acetylglucosaminyl-diphospho-decaprenol beta-1,5/1,6-galactofuranosyltransferase: APA03_17560, APA03_17600.
* S-Adenosyl-L-homocysteine <=> L-Homocysteine. S-Adenosyl-L-homocysteine + H2O <=> Adenosine + L-Homocysteine (R00192, EC 3.13.2.1). Catalysed by adenosylhomocysteinase: APA03_07710.
* 1D-myo-Inositol 3-phosphate <=> myo-Inositol. 1D-myo-Inositol 3-phosphate + H2O <=> myo-Inositol + Orthophosphate (R01187, EC 3.1.3.25). Catalysed by myo-inositol-1(or 4)-monophosphatase: APA03_11700, APA03_17820.
* N4-Acetylaminobutanal <=> 4-Acetamidobutanoate. N4-Acetylaminobutanal + NAD+ + H2O <=> 4-Acetamidobutanoate + NADH + H+ (R05050, EC 1.2.1.3). Catalysed by aldehyde dehydrogenase (NAD+): APA03_20430.
* gamma-Glutamyl-gamma-aminobutyraldehyde <=> 4-(L-gamma-Glutamylamino)butanoate. gamma-Glutamyl-gamma-aminobutyraldehyde + NAD+ + H2O <=> 4-(L-gamma-Glutamylamino)butanoate + NADH + H+ (R07417, EC 1.2.1.99). Catalysed by 4-(gamma-glutamylamino)butanal dehydrogenase: APA03_42000.
* gamma-Glutamyl-gamma-aminobutyraldehyde <=> 4-(L-gamma-Glutamylamino)butanoate. gamma-Glutamyl-gamma-aminobutyraldehyde + NADP+ + H2O <=> 4-(L-gamma-Glutamylamino)butanoate + NADPH + H+ (R07418, EC 1.2.1.99). Catalysed by 4-(gamma-glutamylamino)butanal dehydrogenase: APA03_42000.
* 5-Hydroxy-L-tryptophan <=> Serotonin. 5-Hydroxy-L-tryptophan <=> Serotonin + CO2 (R02701, EC 4.1.1.28). Catalysed by aromatic-L-amino-acid/L-tryptophan decarboxylase: APA03_11090.
* 3,4-Dihydroxy-L-phenylalanine <=> Dopamine. 3,4-Dihydroxy-L-phenylalanine <=> Dopamine + CO2 (R02080, EC 4.1.1.28). Catalysed by aromatic-L-amino-acid/L-tryptophan decarboxylase: APA03_11090.
* 1-Acyl-sn-glycerol 3-phosphate <=> Phosphatidate. Phosphatidate + CoA <=> 1-Acyl-sn-glycerol 3-phosphate + Acyl-CoA (R02241, EC 2.3.1.51). Catalysed by 1-acyl-sn-glycerol-3-phosphate acyltransferase: APA03_07720.
